Arginine and proline metabolism in Escherichia coli (genome 562.63882)
Subsystem of BiGGr 562_63882, a genome-scale metabolic model of Escherichia coli (genome 562.63882). It holds 38 reactions and 32 genes.
The model file names no subsystems; reactions are grouped by the subsystem or pathway that their identifiers have in BiGG, VMH, KEGG or MetaCyc, so a group may be only a fragment of its pathway.

- N(2)-acetyl-L-ornithine + H2O → acetate + L-ornithinium(1+) in the cytosol. acetylornithine deacetylase (EC 3.5.1.14, 3.5.1.16), encoded by FNNBMCIH_04240.
- carbamoyl phosphate(2-) + L-ornithinium(1+) ⇌ L-citrulline + hydron + phosphate in the cytosol. ornithine carbamoyltransferase, encoded by FNNBMCIH_04554 or FNNBMCIH_04554.
- L-aspartate(1-) + ATP(4-) + L-citrulline → adenosine 5'-monophosphate(2-) + (N(omega)-L-arginino)succinate(1-) + hydron + diphosphate(3-) in the cytosol. argininosuccinate synthase (EC 6.3.4.5), encoded by FNNBMCIH_03342.
- (N(omega)-L-arginino)succinate(1-) ⇌ L-argininium(1+) + fumarate(2-) in the cytosol. argininosuccinate lyase (EC 4.3.2.1), encoded by FNNBMCIH_04798.
- L-argininium(1+) + hydron → agmatinium(2+) + CO2 in the cytosol. arginine decarboxylase (EC 4.1.1.19), encoded by FNNBMCIH_04401.
- agmatinium(2+) + H2O → 1,4-butanediammonium + carbamimidic acid in the cytosol. agmatinase (EC 3.5.3.11), encoded by FNNBMCIH_03052.
- S-adenosylmethioninaminium + 1,4-butanediammonium → 5'-S-methyl-5'-thioadenosine + hydron + spermidine(3+) in the cytosol. spermidine synthase (EC 2.5.1.16), encoded by FNNBMCIH_00148.
- 5'-S-methyl-5'-thioadenosine + H2O → S-methyl-5-thio-D-ribofuranose + adenine in the cytosol. methylthioadenosine nucleosidase (EC 3.2.2.16, 3.2.2.9), encoded by FNNBMCIH_00189.
- L-gamma-glutamyl phosphate(2-) + hydron + NADPH(4-) → L-glutamic 5-semialdehyde zwitterion + NADP(3-) + phosphate in the cytosol. glutamate-5-semialdehyde dehydrogenase (EC 1.2.1.41), encoded by FNNBMCIH_05119.
- L-glutamic 5-semialdehyde zwitterion → (S)-1-pyrroline-5-carboxylate + H2O + hydron in the cytosol. L-glutamate 5-semialdehyde dehydratase (spontaneous), spontaneous (no gene).
- (S)-S-adenosyl-L-methionine + hydron → S-adenosylmethioninaminium + CO2 in the cytosol. adenosylmethionine decarboxylase (EC 4.1.1.50), encoded by FNNBMCIH_00147.
- cadaverine(2+) + S-adenosylmethioninaminium → 5'-S-methyl-5'-thioadenosine + hydron + aminopropylcadaverine(3+) in the cytosol. aminopropylcadaverine synthase (EC 2.5.1, 2.5.1.16), encoded by FNNBMCIH_00148.
- 2-acetamido-5-oxopentanoate + NADP(3-) + phosphate ⇌ N-acetyl-L-gamma-glutamyl phosphate(3-) + hydron + NADPH(4-) in the cytosol. N-acetyl-g-glutamyl-phosphate reductase (EC 1.2.1.38), encoded by FNNBMCIH_04241.
- (S)-1-pyrroline-5-carboxylate + 2 hydron + NADPH(4-) → NADP(3-) + L-proline in the cytosol. pyrroline-5-carboxylate reductase (EC 1.5.1.2), encoded by FNNBMCIH_00388.
- H2O + NADP(3-) + 4-oxobutanoate → 2 hydron + NADPH(4-) + succinate(2-) in the cytosol. succinate-semialdehyde dehydrogenase (NADP) (EC 1.2.1.16, 1.2.1.79), encoded by FNNBMCIH_01586 or FNNBMCIH_02725.
- 2 H2O + 2 hydron + N(2)-(3-carboxylatopropionyl)-L-arginine(1-) → CO2 + 2 ammonium + N(2)-succinyl-L-ornithinate(1-) in the cytosol. Succinylarginine dihydrolase (EC 3.5.3.23), encoded by FNNBMCIH_01795.
- 2-oxoglutarate(2-) + N(2)-succinyl-L-ornithinate(1-) → L-glutamate(1-) + N-succinyl-L-glutamic 5-semialdehyde(2-) in the cytosol. Succinylornithine transaminase (EC 2.6.1.81), encoded by FNNBMCIH_01798.
- N(2)-acetyl-L-ornithine + 2-oxoglutarate(2-) ⇌ 2-acetamido-5-oxopentanoate + L-glutamate(1-) in the cytosol. acetylornithine transaminase (EC 2.6.1.11), encoded by FNNBMCIH_01798 or FNNBMCIH_03547.
- ATP(4-) + L-glutamate(1-) → ADP(3-) + L-gamma-glutamyl phosphate(2-) in the cytosol. glutamate 5-kinase (EC 2.7.2.11), encoded by FNNBMCIH_00272.
- acetyl-CoA(4-) + L-glutamate(1-) → N-acetyl-L-glutamate(2-) + coenzyme A(4-) + hydron in the cytosol. N-acetylglutamate synthase (EC 2.3.1.1), encoded by FNNBMCIH_02901.
- N-acetyl-L-glutamate(2-) + ATP(4-) → N-acetyl-L-gamma-glutamyl phosphate(3-) + ADP(3-) in the cytosol. acetylglutamate kinase (EC 2.7.2.8), encoded by GAP.
- hydron + L-ornithinium(1+) → CO2 + 1,4-butanediammonium in the cytosol. Ornithine Decarboxylase (EC 4.1.1.17), encoded by FNNBMCIH_03084 or FNNBMCIH_00699.
- 2-oxoglutarate(2-) + 1,4-butanediammonium → 4-ammoniobutanal + L-glutamate(1-) in the cytosol. Putrescine Transaminase (EC 2.6.1.29, 2.6.1.82), encoded by GAP.
- 4-ammoniobutanal + H2O + NAD(1-) → gamma-aminobutyric acid + 2 hydron + NADH(2-) in the cytosol. Aminobutyraldehyde dehydrogenase (EC 1.2.1.-, 1.2.1.19, 1.2.1.3), encoded by FNNBMCIH_01490.
- gamma-aminobutyric acid + 2-oxoglutarate(2-) → L-glutamate(1-) + 4-oxobutanoate in the cytosol. 4-aminobutyrate transaminase (EC 2.6.1.19), encoded by GAP.
- H2O + NAD(1-) + 4-oxobutanoate → 2 hydron + NADH(2-) + succinate(2-) in the cytosol. succinate-semialdehyde dehydrogenase (NAD) (EC 1.2.1.16, 1.2.1.24), encoded by FNNBMCIH_01586.
- H2O + NAD(1-) + N-succinyl-L-glutamic 5-semialdehyde(2-) → 2 hydron + NADH(2-) + N-(3-carboxylatopropanoyl)-L-glutamate(3-) in the cytosol. Succinylglutamic semialdehyde dehydrogenase (EC 1.2.1.71), encoded by FNNBMCIH_01796.
- H2O + N-(3-carboxylatopropanoyl)-L-glutamate(3-) → L-glutamate(1-) + succinate(2-) in the cytosol. Succinylglutamate desuccinylase (EC 3.5.1.96), encoded by FNNBMCIH_01794.
- L-proline + ubiquinone-8 → (S)-1-pyrroline-5-carboxylate + hydron + ubiquinol-8 in the cytosol. Proline dehydrogenase (q8), encoded by GAP.
- (S)-1-pyrroline-5-carboxylate + 2 H2O + NAD(1-) → L-glutamate(1-) + hydron + NADH(2-) in the cytosol. 1-pyrroline-5-carboxylate dehydrogenase (EC 1.2.1.88, 1.5.1.12), encoded by GAP.
- ATP(4-) + glutathionate(1-) + spermidine(3+) → ADP(3-) + glutathionylspermidinium(2+) + hydron + phosphate in the cytosol. Glutathionylspermidine synthetase (EC 6.3.1.8, 6.3.1.9), encoded by FNNBMCIH_03138.
- glutathionylspermidinium(2+) + H2O → glutathionate(1-) + spermidine(3+) in the cytosol. Glutathionylspermidine amidase (EC 3.5.1.-, 3.5.1.78), encoded by FNNBMCIH_03138.
- acetyl-CoA(4-) + spermidine(3+) → N(1)-acetylspermidinium(2+) + coenzyme A(4-) + hydron in the cytosol. Spermidine acetyltransferase (EC 2.3.1.57), encoded by FNNBMCIH_01616.
- acetyl-CoA(4-) + spermidine(3+) → coenzyme A(4-) + hydron + N(8)-acetylspermidinium(2+) in the cytosol. Spermidine acetyltransferase (N8) (EC 2.3.1.57, 2.6.1.29), encoded by FNNBMCIH_01616.
- L-argininium(1+) + succinyl-CoA(5-) → coenzyme A(4-) + hydron + N(2)-(3-carboxylatopropionyl)-L-arginine(1-) in the cytosol. Arginine succinyltransferase (EC 2.3.1.109), encoded by FNNBMCIH_01797.
- L-argininium(1+) + hydron → agmatinium(2+) + CO2 in the periplasm. arginine decarboxylase (EC 4.1.1.19), encoded by FNNBMCIH_03054.
- H2O + L-prolinylglycine zwitterion → glycine + L-proline in the cytosol. aminopeptidase (pro-gly), encoded by FNNBMCIH_00972 or FNNBMCIH_04561 or FNNBMCIH_00267.
- 2 ATP(4-) + L-glutamine + H2O + hydrogencarbonate → 2 ADP(3-) + carbamoyl phosphate(2-) + L-glutamate(1-) + 2 hydron + phosphate in the cytosol. carbamoyl-phosphate synthase (glutamine-hydrolysing) (EC 6.3.5.5), encoded by GAP.